Valine, leucine and isoleucine biosynthesis in Corynebacterium callunae DSM 20147
Subsystem of Path2Models BMID000000142624, a genome-scale metabolic model of Corynebacterium callunae DSM 20147. It holds 24 reactions and 12 genes.
The model assigns no subsystems; reactions are grouped by the KEGG pathway of their KEGG reaction, so a group may be only a fragment of its pathway. Arrows are two-way because the pipeline did not curate directions.

reaction | equation | compartment | EC | gene rule | PMID
R03898 | H2O + citraconate(2-) ⇌ D-erythro-3-methylmalate(2-) | intracellular | 4.2.1.35 | H924_06090 or H924_06095 | -
(2R,3S)-3-methylmalate:NAD+ oxidoreductase | NADH(2-) + CO(2) + 2-oxobutanoate ⇌ D-erythro-3-methylmalate(2-) + NAD(+) | intracellular | 1.1.1.85, 1.1.1.n5 | H924_05930 | -
3-Isopropylmalate:NAD+ oxidoreductase | H(+) + NADH(2-) + (2S)-2-isopropyl-3-oxosuccinate(2-) ⇌ NAD(+) + (2R,3S)-3-isopropylmalate(2-) | intracellular | 1.1.1.85 | H924_05930 | -
3-Isopropylmalate hydro-lyase | (2R,3S)-3-isopropylmalate(2-) ⇌ 2-isopropylmaleate(2-) + H2O | intracellular | 4.2.1.33 | H924_06090 or H924_06095 | -
2-Isopropylmalate hydro-lyase | (2S)-2-isopropylmalate(2-) ⇌ 2-isopropylmaleate(2-) + H2O | intracellular | 4.2.1.33 | H924_06090 or H924_06095 | -
L-leucine:NAD+ oxidoreductase (deaminating) | H(+) + NADH(2-) + NH4(+) + 4-methyl-2-oxopentanoate ⇌ L-leucine zwitterion + H2O + NAD(+) | intracellular | 1.4.1.9 | H924_09285 | -
L-Leucine:2-oxoglutarate aminotransferase | 4-methyl-2-oxopentanoate + L-glutamate ⇌ L-leucine zwitterion + 2-oxoglutarate | intracellular | 2.6.1.42, 2.6.1.6, 2.6.1.67 | H924_09285 | -
L-Valine:2-oxoglutarate aminotransferase | 3-methyl-2-oxobutanoate + L-glutamate ⇌ L-valine zwitterion + 2-oxoglutarate | intracellular | 2.6.1.42, 2.6.1.6 | H924_09285 or H924_11945 | -
L-Isoleucine:2-oxoglutarate aminotransferase | 2-oxoglutarate + L-isoleucine zwitterion ⇌ (S)-3-methyl-2-oxovalerate + L-glutamate | intracellular | 2.6.1.42, 2.6.1.67 | H924_09285 | -
(R)-2,3-Dihydroxy-3-methylpentanoate hydro-lyase | H2O + (S)-3-methyl-2-oxovalerate ⇌ (2R,3R)-2,3-dihydroxy-3-methylpentanoate | intracellular | 4.2.1.9 | H924_05880 or H924_10710 | -
(R)-2,3-Dihydroxy-3-methylpentanoate:NADP+ oxidoreductase (isomerizing) | H(+) + (R)-3-hydroxy-3-methyl-2-oxopentanoate + NADPH ⇌ (2R,3R)-2,3-dihydroxy-3-methylpentanoate + NADP(+) | intracellular | 1.1.1.86 | H924_05905 | -
(R)-2,3-Dihydroxy-3-methylbutanoate:NADP+ oxidoreductase (isomerizing) | H(+) + 3-hydroxy-3-methyl-2-oxobutanoate + NADPH ⇌ NADP(+) + 2,3-dihydroxy-3-methylbutanoate | intracellular | 1.1.1.86 | H924_05905 | -
2,3-Dihydroxy-3-methylbutanoate hydro-lyase | 2,3-dihydroxy-3-methylbutanoate ⇌ H2O + 3-methyl-2-oxobutanoate | intracellular | 4.2.1.9 | H924_05880 or H924_10710 | -
acetyl-CoA:3-methyl-2-oxobutanoate C-acetyltransferase (thioester-hydrolysing, carboxymethyl-forming) | H2O + acetyl-CoA(4-) + 3-methyl-2-oxobutanoate ⇌ H(+) + CoA + (2S)-2-isopropylmalate(2-) | intracellular | 2.3.3.13, 4.1.3.12 | H924_01095 | -
L-Valine:pyruvate aminotransferase | 3-methyl-2-oxobutanoate + L-alanine zwitterion ⇌ L-valine zwitterion + pyruvate | intracellular | 2.6.1.66 | H924_11945 or H924_09285 | -
pyruvate:2-oxobutanoate acetaldehydetransferase (decarboxylating) | H(+) + 2-oxobutanoate + pyruvate ⇌ (S)-2-hydroxy-2-ethyl-3-oxobutanoate + CO(2) | intracellular | 2.2.1.6, 4.1.3.18 | H924_05895 or H924_05900 | -
(S)-2-Aceto-2-hydroxybutanoate:NADP+ oxidoreductase (isomerizing) | (S)-2-hydroxy-2-ethyl-3-oxobutanoate ⇌ (R)-3-hydroxy-3-methyl-2-oxopentanoate | intracellular | 1.1.1.86, 5.4.99.3 | H924_05905 | -
pyruvate:pyruvate acetaldehydetransferase (decarboxylating) | H(+) + 2 pyruvate ⇌ CO(2) + 2-acetyllactate | intracellular | 2.2.1.6, 4.1.3.18 | H924_05895 or H924_05900 | -
2-Acetolactate methylmutase | 3-hydroxy-3-methyl-2-oxobutanoate ⇌ 2-acetyllactate | intracellular | 1.1.1.86, 5.4.99.3 | H924_05905 | -
R01652 | H(+) + (2S)-2-isopropyl-3-oxosuccinate(2-) ⇌ CO(2) + 4-methyl-2-oxopentanoate | intracellular | 1.1.1.85 | H924_05930 | -
L-Valine:NAD+ oxidoreductase(deaminating) | H(+) + NADH(2-) + NH4(+) + 3-methyl-2-oxobutanoate ⇌ L-valine zwitterion + H2O + NAD(+) | intracellular | 1.4.1.23, 1.4.1.9 | H924_09285 or H924_11945 | -
L-Isoleucine:NAD+ oxidoreductase(deaminating) | H2O + L-isoleucine zwitterion + NAD(+) ⇌ H(+) + NADH(2-) + NH4(+) + (S)-3-methyl-2-oxovalerate | intracellular | 1.4.1.9 | H924_09285 | -
L-threonine ammonia-lyase (2-oxobutanoate-forming) | NH4(+) + 2-oxobutanoate ⇌ L-threonine zwitterion | intracellular | 4.3.1.19 | H924_08950 | -
(R)-2-Methylmalate hydro-lyase | H2O + citraconate(2-) ⇌ D-citramalate(2-) | intracellular | 4.2.1.35 | H924_06090 or H924_06095 | -